Peptidoglycan biosynthesis in Lactiplantibacillus plantarum
Subsystem of Lactobacillus plantarum strain P26 (Tjmoutinho/Lactobacillus), a genome-scale metabolic model of Lactiplantibacillus plantarum. It holds 7 reactions and 5 genes.
The model file names no subsystems; reactions are grouped by the subsystem or pathway that their identifiers have in BiGG, VMH, KEGG or MetaCyc, so a group may be only a fragment of its pathway.

1. UDP-N-acetylmuramoyl-L-alanyl-D-glutamate:L-lysine gamma-ligase (ADP-forming), EC 6.3.2.7
   ATP + L-Lysine + UDP-N-acetylmuramoyl-L-alanyl-D-glutamate <=> ADP + Phosphate + H+ + UDP-N-acetylmuramoyl-L-alanyl-D-glutamyl-L-lysine  (cytosol)
   Genes: 1590_._330_._peg_._185

2. Undecaprenyl-diphosphate phosphohydrolase, EC 3.6.1.27
   H2O + Bactoprenyl diphosphate => Phosphate + 2 H+ + Undecaprenylphosphate  (cytosol)
   Genes: 1590_._330_._peg_._1163

3. UDPMurAc(oyl-L-Ala-D-gamma-Glu-L-Lys-D-Ala-D-Ala):undecaprenyl-phosphate phospho-N-acetylmuramoyl-pentapeptide-transferase, EC 2.7.8.13
   Undecaprenylphosphate + UDPMurAc(oyl-L-Ala-D-gamma-Glu-L-Lys-D-Ala-D-Ala) <=> UMP + MurAc(oyl-L-Ala-D-gamma-Glu-L-Lys-D-Ala-D-Ala)-diphospho- undecaprenol  (cytosol)
   Genes: 1590_._330_._peg_._2624

4. UDP-N-acetylmuramoyl-L-alanyl-gamma-D-glutamyl-meso-2,6-diaminopimeloyl-D-alanyl-D-alanine:undecaprenyl-phosphate phospho-N-acetylmuramoyl-pentapeptide-transferase, EC 2.7.8.13
   Undecaprenylphosphate + UDP-N-acetylmuramoyl-L-alanyl-D-glutamyl-6-carboxy-L-lysyl-D-alanyl- D-alanine <=> UMP + Undecaprenyl-diphospho-N-acetylmuramoyl-L-alanyl-D-glutamyl-meso-2-6-diaminopimeloyl-D-alanyl-D-alanine  (cytosol)
   Genes: 1590_._330_._peg_._2624

5. UDP-N-acetyl-D-glucosamine:undecaprenyl-diphospho-N-acetylmuramoyl-L-alanyl-gamma-D-glutamyl-meso-2,6-diaminopimeloyl-D-alanyl-D-alanine 4-beta-N-acetylglucosaminlytransferase, EC 2.4.1.227
   UDP-N-acetylglucosamine + Undecaprenyl-diphospho-N-acetylmuramoyl-L-alanyl-D-glutamyl-meso-2-6-diaminopimeloyl-D-alanyl-D-alanine <=> UDP + Undecaprenyl-diphospho-N-acetylmuramoyl--N-acetylglucosamine-L-ala-D-glu-meso-2-6-diaminopimeloyl-D-ala-D-ala  (cytosol)
   Genes: 1590_._330_._peg_._2622

6. UDP-N-acetyl-D-glucosamine:N-acetyl-alpha-D-muramyl(oyl-L-Ala-gamma-D-Glu-L-Lys-D-Ala-D-Ala)-diphosphoundecaprenol 4-beta-N-acetylglucosaminlytransferase, EC 2.4.1.227
   UDP-N-acetylglucosamine + MurAc(oyl-L-Ala-D-gamma-Glu-L-Lys-D-Ala-D-Ala)-diphospho- undecaprenol <=> UDP + Undecaprenyl-diphospho-N-acetylmuramoyl-(N-acetylglucosamine)-L-alanyl-gamma-D-glutamyl-L-lysyl-D-alanyl-D-alanine  (cytosol)
   Genes: 1590_._330_._peg_._2622

7. Undecaprenyl-diphospho-N-acetylmuramoyl-(N-acetylglucosamine)-L-alanyl-gamma-D-glutamyl-L-lysyl-D-alanyl-D-alanine:ammonia ligase (ADP-forming), EC 6.3.5.-
   ATP + NH3 + Undecaprenyl-diphospho-N-acetylmuramoyl-(N-acetylglucosamine)-L-alanyl-gamma-D-glutamyl-L-lysyl-D-alanyl-D-alanine => ADP + Phosphate + H+ + Undecaprenyl-diphospho-N-acetylmuramoyl-(N-acetylglucosamine)-L-alanyl-D-isoglutaminyl-L-lysyl-D-alanyl-D-alanine  (cytosol)
   Genes: 1590_._330_._peg_._195

Genes: 1590_._330_._peg_._2622, 1590_._330_._peg_._2624, 1590_._330_._peg_._185, 1590_._330_._peg_._195, 1590_._330_._peg_._1163